One subsystem of Dialister_succinatiphilus (ChildrenGutMicrobialGEMs), a genome-scale metabolic model of Dialister succinatiphilus: 11 reactions.

reaction | equation | compartment | EC | gene rule | PMID
Imidazole acetaldehyde:NAD+ oxidoreductase | NAD + H2O + Imidazole acetaldehyde → 2 H+ + NADH + 4-Imidazoleacetate | cyrosol | 1.2.1.3 | - | -
Phosphoribosyl-ATP pyrophosphohydrolase | H2O + Phosphoribosyl-ATP ⇌ PPi + Phosphoribosyl-AMP | cyrosol | 3.6.1.31 | - | -
1-(5-phospho-D-ribosyl)-AMP 1,6-hydrolase | H2O + Phosphoribosyl-AMP ⇌ phosphoribosylformiminoaicar-phosphate | cyrosol | 3.5.4.19 | - | -
N-(5'-Phospho-D-ribosylformimino)-5-amino-1- | phosphoribosylformiminoaicar-phosphate ⇌ phosphoribulosylformimino-AICAR-phosphate | cyrosol | 5.3.1.16 | - | -
Imidazole-glycerol-3-phosphate synthase | H+ + L-Glutamate + AICAR + D-erythro-imidazol-glycerol-phosphate ⇌ L-Glutamine + phosphoribulosylformimino-AICAR-phosphate | cyrosol | 2.4.2.- | - | -
L-Histidinol:NAD+ oxidoreductase | NAD + L-Histidinol ⇌ H+ + NADH + L-Histidinal | cyrosol | 1.1.1.23 | - | -
L-Histidinal:NAD+ oxidoreductase | NAD + H2O + L-Histidinal → 2 H+ + NADH + L-Histidine | cyrosol | 1.1.1.23 | - | -
D-erythro-1-(Imidazol-4-yl)glycerol 3-phosphate hydro-lyase | D-erythro-imidazol-glycerol-phosphate ⇌ H2O + imidazole acetol-phosphate | cyrosol | 4.2.1.19 | - | -
5-Amino-2-oxopentanoate:2-oxoglutarate aminotransferase | 2-Oxoglutarate + L-histidinol-phosphate ⇌ L-Glutamate + imidazole acetol-phosphate | cyrosol | 2.6.1.9 | - | -
1-(5-Phospho-D-ribosyl)-ATP:pyrophosphate phosphoribosyl-transferase | PPi + Phosphoribosyl-ATP ⇌ ATP + PRPP | cyrosol | 2.4.2.17 | - | -
L-Histidinol-phosphate phosphohydrolase | H+ + Phosphate + L-Histidinol → H2O + L-histidinol-phosphate | cyrosol | 3.1.3.15 | unknown gene | -

Subsystem: Histidine metabolism